A KEGG organism pathway
Organism: Lactobacillus amylovorus 30SC (Prokaryotes > Bacteria > Bacilli > Lactobacillus)
Derived from the reference map by orthology, which does not show that the pathway is active here.

Reaction sequence 1:
1) Dimethylallyl diphosphate + Isopentenyl diphosphate <=> Geranyl diphosphate. Dimethylallyl diphosphate + Isopentenyl diphosphate <=> Diphosphate + Geranyl diphosphate (R01658, EC 2.5.1.1). Catalysed by geranylgeranyl diphosphate synthase, type II: LAC30SC_07420.
2) Geranyl diphosphate + Isopentenyl diphosphate <=> trans,trans-Farnesyl diphosphate. Geranyl diphosphate + Isopentenyl diphosphate <=> Diphosphate + trans,trans-Farnesyl diphosphate (R02003, EC 2.5.1.10). Catalysed by geranylgeranyl diphosphate synthase, type II: LAC30SC_07420.
3) trans,trans-Farnesyl diphosphate + Isopentenyl diphosphate <=> Geranylgeranyl diphosphate. trans,trans-Farnesyl diphosphate + Isopentenyl diphosphate <=> Diphosphate + Geranylgeranyl diphosphate (R02061, EC 2.5.1.29). Catalysed by geranylgeranyl diphosphate synthase, type II: LAC30SC_07420.

Reaction sequence 2:
1) L-Serine <=> O-Acetyl-L-serine. L-Serine + Acetyl-CoA <=> O-Acetyl-L-serine + CoA (R00586, EC 2.3.1.30). Catalysed by serine O-acetyltransferase: LAC30SC_06930.
2) O-Acetyl-L-serine + Hydrogen sulfide <=> L-Cysteine. O-Acetyl-L-serine + Hydrogen sulfide <=> L-Cysteine + Acetate (R00897, EC 2.5.1.47). Catalysed by cysteine synthase: LAC30SC_06935.

Reaction sequence 3 (genes listed for only part of it):
1) L-Aspartate <=> 4-Phospho-L-aspartate. ATP + L-Aspartate <=> ADP + 4-Phospho-L-aspartate (R00480, EC 2.7.2.4). Catalysed by aspartate kinase: LAC30SC_04270.
2) 4-Phospho-L-aspartate <=> L-Aspartate 4-semialdehyde. L-Aspartate 4-semialdehyde + Orthophosphate + NADP+ <=> 4-Phospho-L-aspartate + NADPH + H+ (R02291, EC 1.2.1.11). Catalysed by aspartate-semialdehyde dehydrogenase: LAC30SC_04305.
3) L-Aspartate 4-semialdehyde <=> (2S,4S)-4-Hydroxy-2,3,4,5-tetrahydrodipicolinate. L-Aspartate 4-semialdehyde + Pyruvate <=> (2S,4S)-4-Hydroxy-2,3,4,5-tetrahydrodipicolinate + H2O (R10147, EC 4.3.3.7). Catalysed by 4-hydroxy-tetrahydrodipicolinate synthase: LAC30SC_04290.
4) (2S,4S)-4-Hydroxy-2,3,4,5-tetrahydrodipicolinate <=> 2,3,4,5-Tetrahydrodipicolinate. 2,3,4,5-Tetrahydrodipicolinate + NAD+ + H2O <=> (2S,4S)-4-Hydroxy-2,3,4,5-tetrahydrodipicolinate + NADH + H+ (R04198, EC 1.17.1.8). Catalysed by 4-hydroxy-tetrahydrodipicolinate reductase: LAC30SC_04295. Alternatively: 2,3,4,5-Tetrahydrodipicolinate + NADP+ + H2O <=> (2S,4S)-4-Hydroxy-2,3,4,5-tetrahydrodipicolinate + NADPH + H+ (R04199, EC 1.17.1.8). Catalysed by 4-hydroxy-tetrahydrodipicolinate reductase: LAC30SC_04295.
5) 2,3,4,5-Tetrahydrodipicolinate <=> LL-2,6-Diaminoheptanedioate. Reaction R07613. No gene is listed for this step.
6) LL-2,6-Diaminoheptanedioate <=> meso-2,6-Diaminoheptanedioate (R02735, EC 5.1.1.7). Catalysed by diaminopimelate epimerase: dapF (LAC30SC_04265).
7) meso-2,6-Diaminoheptanedioate <=> L-Lysine. meso-2,6-Diaminoheptanedioate <=> L-Lysine + CO2 (R00451, EC 4.1.1.20). Catalysed by diaminopimelate decarboxylase: LAC30SC_04275.

Reaction sequence 4 (genes listed for only part of it):
1) Acetyl-CoA <=> Acetoacetyl-CoA. 2 Acetyl-CoA <=> CoA + Acetoacetyl-CoA (R00238, EC 2.3.1.9). Catalysed by acetyl-CoA C-acetyltransferase: LAC30SC_03140.
2) Acetoacetyl-CoA + Acetyl-CoA <=> (S)-3-Hydroxy-3-methylglutaryl-CoA. (S)-3-Hydroxy-3-methylglutaryl-CoA + CoA <=> Acetyl-CoA + H2O + Acetoacetyl-CoA (R01978, EC 2.3.3.10). Catalysed by hydroxymethylglutaryl-CoA synthase: LAC30SC_03150.
3) (S)-3-Hydroxy-3-methylglutaryl-CoA <=> (R)-Mevalonate. Reaction R02082. No gene is listed for this step.
4) (R)-Mevalonate <=> (R)-5-Phosphomevalonate. ATP + (R)-Mevalonate <=> ADP + (R)-5-Phosphomevalonate (R02245, EC 2.7.1.36). Catalysed by mevalonate kinase: LAC30SC_06220.
5) (R)-5-Phosphomevalonate <=> (R)-5-Diphosphomevalonate. ATP + (R)-5-Phosphomevalonate <=> ADP + (R)-5-Diphosphomevalonate (R03245, EC 2.7.4.2). Catalysed by phosphomevalonate kinase: LAC30SC_06230.
6) (R)-5-Diphosphomevalonate <=> Isopentenyl diphosphate. ATP + (R)-5-Diphosphomevalonate <=> ADP + Orthophosphate + Isopentenyl diphosphate + CO2 (R01121, EC 4.1.1.33). Catalysed by diphosphomevalonate decarboxylase: LAC30SC_06225.
7) Isopentenyl diphosphate <=> Dimethylallyl diphosphate (R01123, EC 5.3.3.2). Catalysed by isopentenyl-diphosphate Delta-isomerase: LAC30SC_06235.

Reaction sequence 5 (genes listed for only part of it):
1) L-Aspartate <=> 4-Phospho-L-aspartate. Reaction R00480 (LAC30SC_04270), as in step 1 of reaction sequence 3.
2) 4-Phospho-L-aspartate <=> L-Aspartate 4-semialdehyde. Reaction R02291 (LAC30SC_04305), as in step 2 of reaction sequence 3.
3) L-Aspartate 4-semialdehyde <=> L-Homoserine. Reaction R01773 or R01775. No gene is listed for this step.
4) L-Homoserine <=> O-Phospho-L-homoserine. ATP + L-Homoserine <=> ADP + O-Phospho-L-homoserine (R01771, EC 2.7.1.39). Catalysed by homoserine kinase: LAC30SC_06770.
5) O-Phospho-L-homoserine <=> L-Threonine. O-Phospho-L-homoserine + H2O <=> L-Threonine + Orthophosphate (R01466, EC 4.2.3.1). Catalysed by threonine synthase: LAC30SC_06785.

Reaction sequence 6 (genes listed for only part of it):
1) D-Glucose 1-phosphate <=> ADP-glucose. ATP + D-Glucose 1-phosphate <=> Diphosphate + ADP-glucose (R00948, EC 2.7.7.27). Catalysed by glucose-1-phosphate adenylyltransferase: glgC (LAC30SC_03405), LAC30SC_03410.
2) ADP-glucose <=> Amylose. ADP-glucose + Amylose <=> ADP + Amylose (R02421, EC 2.4.1.21). Catalysed by starch synthase: glgA (LAC30SC_03415).
3) Amylose <=> Starch (R02110, EC 2.4.1.18). Catalysed by 1,4-alpha-glucan branching enzyme: LAC30SC_03400.
4) Starch <=> Maltodextrin. Reaction R11261. No gene is listed for this step.
5) Maltodextrin <=> 1-alpha-D-[(1->4)-alpha-D-Glucosyl](n-1)-alpha-D-glucopyranoside. Reaction R01824. No gene is listed for this step.
6) 1-alpha-D-[(1->4)-alpha-D-Glucosyl](n-1)-alpha-D-glucopyranoside <=> alpha,alpha-Trehalose. Reaction R11256. No gene is listed for this step.

Reaction sequence 7 (genes listed for only part of it):
1) Ammonia <=> L-Glutamine. ATP + L-Glutamate + Ammonia <=> ADP + Orthophosphate + L-Glutamine (R00253, EC 6.3.1.2). Catalysed by glutamine synthetase: LAC30SC_08150.
2) L-Glutamine <=> Carbamoyl phosphate. 2 ATP + L-Glutamine + HCO3- + H2O <=> 2 ADP + Orthophosphate + L-Glutamate + Carbamoyl phosphate (R00575, EC 6.3.5.5). Catalysed by carbamoyl-phosphate synthase large subunit: carB (LAC30SC_06125), carB (LAC30SC_07685); carbamoyl-phosphate synthase small subunit: LAC30SC_06130, LAC30SC_07690.
3) Carbamoyl phosphate <=> L-Citrulline. Carbamoyl phosphate + L-Ornithine <=> Orthophosphate + L-Citrulline (R01398, EC 2.1.3.3). Catalysed by ornithine carbamoyltransferase: LAC30SC_06900.
4) L-Citrulline <=> N-(L-Arginino)succinate. Reaction R01954. No gene is listed for this step.
5) N-(L-Arginino)succinate <=> L-Arginine. Reaction R01086. No gene is listed for this step.
6) L-Arginine <=> CO2 + Ammonia. Reaction R13308. No gene is listed for this step.

Further reactions:
  (S)-3-Hydroxy-3-methylglutaryl-CoA <=> (R)-Mevalonate. (R)-Mevalonate + CoA + 2 NAD+ <=> (S)-3-Hydroxy-3-methylglutaryl-CoA + 2 NADH + 2 H+ (R02081, EC 1.1.1.88). Catalysed by hydroxymethylglutaryl-CoA reductase: LAC30SC_03145.
  3-Methyl-2-oxobutanoic acid <=> L-Valine. L-Valine + 2-Oxoglutarate <=> 3-Methyl-2-oxobutanoic acid + L-Glutamate (R01214, EC 2.6.1.42). Catalysed by branched-chain amino acid aminotransferase: LAC30SC_07475.
  (S)-3-Methyl-2-oxopentanoic acid <=> L-Isoleucine. L-Isoleucine + 2-Oxoglutarate <=> (S)-3-Methyl-2-oxopentanoic acid + L-Glutamate (R02199, EC 2.6.1.42). Catalysed by branched-chain amino acid aminotransferase: LAC30SC_07475.
  Glycine <=> L-Serine. 5,10-Methylenetetrahydrofolate + Glycine + H2O <=> Tetrahydrofolate + L-Serine (R00945, EC 2.1.2.1). Catalysed by glycine hydroxymethyltransferase: glyA (LAC30SC_01210).
  5-Amino-6-(1-D-ribitylamino)uracil + L-3,4-Dihydroxybutan-2-one 4-phosphate <=> 6,7-Dimethyl-8-(D-ribityl)lumazine. 5-Amino-6-(1-D-ribitylamino)uracil + L-3,4-Dihydroxybutan-2-one 4-phosphate <=> 6,7-Dimethyl-8-(D-ribityl)lumazine + 2 H2O + Orthophosphate (R04457, EC 2.5.1.78). Catalysed by 6,7-dimethyl-8-ribityllumazine synthase: ribH (LAC30SC_05550).
  Riboflavin <=> FMN. ATP + Riboflavin <=> ADP + FMN (R00549, EC 2.7.1.26). Catalysed by riboflavin kinase / FMN adenylyltransferase: LAC30SC_07010.
  FMN <=> FAD. ATP + FMN <=> Diphosphate + FAD (R00161, EC 2.7.7.2). Catalysed by riboflavin kinase / FMN adenylyltransferase: LAC30SC_07010.
  D-Fructose 6-phosphate <=> D-Mannose 6-phosphate. D-Mannose 6-phosphate <=> D-Fructose 6-phosphate (R00772, EC 5.3.1.8). Catalysed by mannose-6-phosphate isomerase: LAC30SC_03735.
  D-Glyceraldehyde 3-phosphate + Pyruvate <=> 1-Deoxy-D-xylulose 5-phosphate. Pyruvate + D-Glyceraldehyde 3-phosphate <=> 1-Deoxy-D-xylulose 5-phosphate + CO2 (R05636, EC 2.2.1.7). Catalysed by 1-deoxy-D-xylulose-5-phosphate synthase: LAC30SC_01755.
  Anthraniloyl-CoA <=> 2-Methylquinolin-4-ol. Anthraniloyl-CoA + 2 Malonyl-CoA <=> 2-Methylquinolin-4-ol + 3 CO2 + 3 CoA (R12049, EC 2.3.1.-). Catalysed by acyl carrier protein: acpP (LAC30SC_07315), LAC30SC_08750.
  L-Methionine <=> S-Adenosyl-L-methionine. Orthophosphate + Diphosphate + S-Adenosyl-L-methionine <=> ATP + L-Methionine + H2O (R00177, EC 2.5.1.6). Catalysed by S-adenosylmethionine synthetase: LAC30SC_08810.
  2-Dehydropantoate <=> (R)-Pantoate. (R)-Pantoate + NADP+ <=> 2-Dehydropantoate + NADPH + H+ (R02472, EC 1.1.1.169). Catalysed by 2-dehydropantoate 2-reductase: LAC30SC_05130.
  trans,trans-Farnesyl diphosphate <=> di-trans,poly-cis-Undecaprenyl diphosphate. trans,trans-Farnesyl diphosphate + 8 Isopentenyl diphosphate <=> di-trans,poly-cis-Undecaprenyl diphosphate + 8 Diphosphate (R06447, EC 2.5.1.31). Catalysed by undecaprenyl diphosphate synthase: LAC30SC_07070.
  Acyl-carrier protein + Malonyl-CoA <=> Malonyl-[acyl-carrier protein]. Malonyl-CoA + Acyl-carrier protein <=> CoA + Malonyl-[acyl-carrier protein] (R01626, EC 2.3.1.39). Catalysed by [acyl-carrier-protein] S-malonyltransferase: LAC30SC_08745.
  Acetyl-CoA <=> Malonyl-CoA. ATP + Acetyl-CoA + HCO3- <=> ADP + Orthophosphate + Malonyl-CoA (R00742, EC 6.4.1.2). Catalysed by acetyl-CoA carboxylase, biotin carboxylase subunit: LAC30SC_08720; acetyl-CoA carboxylase carboxyl transferase subunit alpha: LAC30SC_08710; acetyl-CoA carboxylase carboxyl transferase subunit beta: LAC30SC_08715; acetyl-CoA carboxylase biotin carboxyl carrier protein: LAC30SC_08730.
  Malonyl-CoA <=> Dodecanoyl-[acyl-carrier protein]. Malonyl-CoA + Acetyl-CoA <=> Dodecanoyl-[acyl-carrier protein] (R11671). Catalysed by 3-oxoacyl-[acyl-carrier protein] reductase: LAC30SC_03315, LAC30SC_08740; enoyl-[acyl-carrier protein] reductase I: LAC30SC_08705; [acyl-carrier-protein] S-malonyltransferase: LAC30SC_08745.
  Oxaloacetate <=> Phosphoenolpyruvate. ATP + Oxaloacetate <=> ADP + Phosphoenolpyruvate + CO2 (R00341, EC 4.1.1.49). Catalysed by phosphoenolpyruvate carboxykinase (ATP): LAC30SC_02435.
  Pyruvate <=> Phosphoenolpyruvate. ATP + Pyruvate <=> ADP + Phosphoenolpyruvate (R00200, EC 2.7.1.40). Catalysed by pyruvate kinase: LAC30SC_04810.
  (S)-4-Hydroxymandelate <=> 4-Hydroxyphenylglyoxylate. (S)-4-Hydroxymandelate + Oxygen <=> 4-Hydroxyphenylglyoxylate + Hydrogen peroxide (R06633, EC 1.1.3.46). Catalysed by 4-hydroxymandelate oxidase: LAC30SC_08600.
  Dimethylallyl diphosphate <=> tRNA containing 6-isopentenyladenosine. Dimethylallyl diphosphate + tRNA adenine <=> Diphosphate + tRNA containing 6-isopentenyladenosine (R01122, EC 2.5.1.75). Catalysed by tRNA dimethylallyltransferase: miaA (LAC30SC_08160).
  Menaquinone <=> Menaquinol. Menaquinone + H+ + NADH <=> Menaquinol + NAD+ (R02964, EC 1.6.5.2). Catalysed by NAD(P)H dehydrogenase (quinone): LAC30SC_05535.
  Phylloquinol <=> Phylloquinone. Phylloquinone + NADH + H+ <=> Phylloquinol + NAD+ (R03816, EC 1.6.5.2). Catalysed by NAD(P)H dehydrogenase (quinone): LAC30SC_05535.
  3-Phospho-D-glycerate <=> 3-Phospho-D-glyceroyl phosphate. ATP + 3-Phospho-D-glycerate <=> ADP + 3-Phospho-D-glyceroyl phosphate (R01512, EC 2.7.2.3). Catalysed by phosphoglycerate kinase: pgk (LAC30SC_03495).
  L-Serine <=> Pyruvate. L-Serine <=> Pyruvate + Ammonia (R00220, EC 4.3.1.17). Catalysed by L-serine dehydratase: LAC30SC_07760, LAC30SC_07765.
  L-Cystathionine <=> L-Homocysteine. L-Cystathionine + H2O <=> L-Homocysteine + Ammonia + Pyruvate (R01286, EC 4.4.1.13). Catalysed by cysteine-S-conjugate beta-lyase: LAC30SC_03730.
  2-Oxo-5-methylthiopentanoic acid <=> Homomethionine. 2-Oxo-5-methylthiopentanoic acid + L-Amino acid <=> Homomethionine + 2-Oxo acid (R08622, EC 2.6.1.-). Catalysed by branched-chain amino acid aminotransferase: LAC30SC_07475.
  L-Homocysteine <=> L-Methionine. S-Methyl-L-methionine + L-Homocysteine <=> 2 L-Methionine (R11063, EC 2.1.1.10). Catalysed by homocysteine S-methyltransferase: mmuM (LAC30SC_05050).
  D-Glycerate <=> 2-Phospho-D-glycerate. D-Glycerate + ATP <=> 2-Phospho-D-glycerate + ADP (R08572, EC 2.7.1.165). Catalysed by glycerate 2-kinase: LAC30SC_03620.
  2-Phospho-D-glycerate <=> Phosphoenolpyruvate. 2-Phospho-D-glycerate <=> Phosphoenolpyruvate + H2O (R00658, EC 4.2.1.11). Catalysed by enolase 1/2/3: eno (LAC30SC_02650), eno (LAC30SC_04490).
  2-Phospho-D-glycerate <=> 3-Phospho-D-glycerate (R01518, EC 5.4.2.11). Catalysed by 2,3-bisphosphoglycerate-dependent phosphoglycerate mutase: gpmA (LAC30SC_00880), LAC30SC_01685, LAC30SC_05750.
  Ammonia <=> Carbamoyl phosphate. ATP + Ammonia + HCO3- <=> ADP + Carbamoyl phosphate + H2O (R00150, EC 2.7.2.2). Catalysed by carbamate kinase: LAC30SC_06895.
  Ammonia <=> L-Glutamine. L-Glutamine + H2O <=> L-Glutamate + Ammonia (R00256, EC 3.5.1.2, 6.3.5.5). Catalysed by carbamoyl-phosphate synthase large subunit: carB; carbamoyl-phosphate synthase small subunit: LAC30SC_06130, LAC30SC_07690; phosphoribosylformylglycinamidine synthase subunit PurQ / glutaminase: LAC30SC_08450.
  ATP + Glycerol <=> ADP + sn-Glycerol 3-phosphate (R00847, EC 2.7.1.30). Catalysed by glycerol kinase: LAC30SC_10210.
  Phosphatidate <=> CDP-diacylglycerol. CTP + Phosphatidate <=> Diphosphate + CDP-diacylglycerol (R01799, EC 2.7.7.41). Catalysed by phosphatidate cytidylyltransferase: LAC30SC_07065.
  Phosphatidate <=> 1-Acyl-sn-glycerol 3-phosphate. Phosphatidate + CoA <=> 1-Acyl-sn-glycerol 3-phosphate + Acyl-CoA (R02241, EC 2.3.1.51). Catalysed by 1-acyl-sn-glycerol-3-phosphate acyltransferase: LAC30SC_07105.
  1,2-Diacyl-sn-glycerol <=> Phosphatidate. ATP + 1,2-Diacyl-sn-glycerol <=> ADP + Phosphatidate (R02240, EC 2.7.1.107). Catalysed by diacylglycerol kinase (ATP): LAC30SC_02785.
  L-Ornithine <=> Putrescine. L-Ornithine <=> Putrescine + CO2 (R00670, EC 4.1.1.17). Catalysed by ornithine decarboxylase: LAC30SC_05020.
  sn-Glycerol 3-phosphate <=> Glycerone phosphate. sn-Glycerol 3-phosphate + NAD+ <=> Glycerone phosphate + NADH + H+ (R00842, EC 1.1.1.94). Catalysed by glycerol-3-phosphate dehydrogenase (NAD(P)+): gpsA (LAC30SC_03390).
  sn-Glycerol 3-phosphate <=> Glycerone phosphate. sn-Glycerol 3-phosphate + NADP+ <=> Glycerone phosphate + NADPH + H+ (R00844, EC 1.1.1.94). Catalysed by glycerol-3-phosphate dehydrogenase (NAD(P)+): gpsA.
  sn-Glycerol 3-phosphate <=> 1-Acyl-sn-glycerol 3-phosphate. Acyl phosphate + sn-Glycerol 3-phosphate <=> 1-Acyl-sn-glycerol 3-phosphate + Orthophosphate (R12241, EC 2.3.1.275). Catalysed by acyl phosphate:glycerol-3-phosphate acyltransferase: LAC30SC_00900, LAC30SC_05890.
  D-Ribulose 5-phosphate <=> D-Xylulose 5-phosphate (R01529, EC 5.1.3.1). Catalysed by ribulose-phosphate 3-epimerase: LAC30SC_07355.
  D-Fructose 6-phosphate <=> D-Fructose 1,6-bisphosphate. ATP + D-Fructose 6-phosphate <=> ADP + D-Fructose 1,6-bisphosphate (R00756, EC 2.7.1.11). Catalysed by 6-phosphofructokinase 1: LAC30SC_04805.
  D-Fructose 1,6-bisphosphate <=> Glycerone phosphate + D-Glyceraldehyde 3-phosphate (R01068, EC 4.1.2.13). Catalysed by fructose-bisphosphate aldolase, class II: LAC30SC_08645.
  D-Glyceraldehyde 3-phosphate <=> Glycerone phosphate (R01015, EC 5.3.1.1). Catalysed by triosephosphate isomerase (TIM): tpiA (LAC30SC_03500).
  D-Glyceraldehyde 3-phosphate <=> 3-Phospho-D-glyceroyl phosphate. D-Glyceraldehyde 3-phosphate + Orthophosphate + NAD+ <=> 3-Phospho-D-glyceroyl phosphate + NADH + H+ (R01061, EC 1.2.1.12). Catalysed by glyceraldehyde 3-phosphate dehydrogenase (phosphorylating): LAC30SC_03490.
  D-Ribose 5-phosphate <=> 5-Phospho-alpha-D-ribose 1-diphosphate. ATP + D-Ribose 5-phosphate <=> AMP + 5-Phospho-alpha-D-ribose 1-diphosphate (R01049, EC 2.7.6.1). Catalysed by ribose-phosphate pyrophosphokinase: LAC30SC_00605, LAC30SC_01075.
  D-Ribose 5-phosphate <=> D-Ribulose 5-phosphate (R01056, EC 5.3.1.6). Catalysed by ribose 5-phosphate isomerase A: LAC30SC_02995.
  2,3,4,5-Tetrahydrodipicolinate <=> N-Acetyl-L-2-amino-6-oxopimelate. 2,3,4,5-Tetrahydrodipicolinate + Acetyl-CoA + H2O <=> N-Acetyl-L-2-amino-6-oxopimelate + CoA (R04364, EC 2.3.1.89). Catalysed by tetrahydrodipicolinate N-acetyltransferase: LAC30SC_04280.
  L-Arginine <=> L-Citrulline. L-Arginine + H2O <=> L-Citrulline + Ammonia (R00552, EC 3.5.3.6). Catalysed by arginine deiminase: LAC30SC_06905.
  (S)-Malate <=> Fumarate. (S)-Malate <=> Fumarate + H2O (R01082, EC 4.2.1.2). Catalysed by fumarate hydratase, class II: fumC (LAC30SC_04550).
  D-Glucose 1-phosphate <=> alpha-D-Glucose 6-phosphate (R00959, EC 5.4.2.2). Catalysed by phosphoglucomutase: LAC30SC_03430.
  alpha-D-Glucose 6-phosphate <=> beta-D-Glucose 6-phosphate (R02739, EC 5.3.1.9). Catalysed by glucose-6-phosphate isomerase: pgi (LAC30SC_03765).
  beta-D-Glucose 6-phosphate <=> D-Glucono-1,5-lactone 6-phosphate. beta-D-Glucose 6-phosphate + NADP+ <=> D-Glucono-1,5-lactone 6-phosphate + NADPH + H+ (R02736, EC 1.1.1.363, 1.1.1.49). Catalysed by glucose-6-phosphate 1-dehydrogenase: LAC30SC_02100.
  D-Glucono-1,5-lactone 6-phosphate <=> 6-Phospho-D-gluconate. D-Glucono-1,5-lactone 6-phosphate + H2O <=> 6-Phospho-D-gluconate (R02035, EC 3.1.1.31). Catalysed by 6-phosphogluconolactonase: LAC30SC_03270.
  6-Phospho-D-gluconate <=> D-Ribulose 5-phosphate. 6-Phospho-D-gluconate + NADP+ <=> D-Ribulose 5-phosphate + CO2 + NADPH + H+ (R01528, EC 1.1.1.44). Catalysed by 6-phosphogluconate dehydrogenase: LAC30SC_10660.
  6-Phospho-D-gluconate <=> D-Ribulose 5-phosphate. 6-Phospho-D-gluconate + NAD+ <=> D-Ribulose 5-phosphate + CO2 + NADH + H+ (R10221, EC 1.1.1.343). Catalysed by 6-phosphogluconate dehydrogenase: LAC30SC_10660.
  beta-D-Glucose 6-phosphate <=> D-Glucono-1,5-lactone 6-phosphate. beta-D-Glucose 6-phosphate + NAD+ <=> D-Glucono-1,5-lactone 6-phosphate + NADH + H+ (R10907, EC 1.1.1.363). Catalysed by glucose-6-phosphate 1-dehydrogenase: LAC30SC_02100.
  alpha-D-Glucose 6-phosphate <=> beta-D-Fructose 6-phosphate (R02740, EC 5.3.1.9). Catalysed by glucose-6-phosphate isomerase: pgi.
  alpha-D-Glucose 6-phosphate <=> D-Fructose 6-phosphate (R13199, EC 5.3.1.9). Catalysed by glucose-6-phosphate isomerase: pgi.
  D-Glucose 1-phosphate <=> D-Glucose 6-phosphate (R08639, EC 5.4.2.2). Catalysed by phosphoglucomutase: LAC30SC_03430.
  D-Gluconic acid <=> 6-Phospho-D-gluconate. ATP + D-Gluconic acid <=> ADP + 6-Phospho-D-gluconate (R01737, EC 2.7.1.12). Catalysed by gluconokinase: LAC30SC_01750.
  D-Glucose 6-phosphate <=> D-Fructose 6-phosphate (R00771, EC 5.3.1.9). Catalysed by glucose-6-phosphate isomerase: pgi.
  Starch <=> D-Glucose 1-phosphate. Starch + Orthophosphate <=> Amylose + D-Glucose 1-phosphate (R02111, EC 2.4.1.1). Catalysed by glycogen phosphorylase: LAC30SC_03420; pullulanase: LAC30SC_02485.
  Starch <=> Maltose + Dextrin. Starch <=> Dextrin + Maltose (R02112, EC 3.2.1.133). Catalysed by cyclomaltodextrinase / maltogenic alpha-amylase / neopullulanase: LAC30SC_03425, LAC30SC_10175.
  Maltodextrin <=> Maltose. Maltodextrin + H2O <=> Maltose (R11262, EC 3.2.1.133). Catalysed by cyclomaltodextrinase / maltogenic alpha-amylase / neopullulanase: LAC30SC_03425, LAC30SC_10175.
  AMP <=> ADP. ATP + AMP <=> 2 ADP (R00127, EC 2.7.4.3). Catalysed by adenylate kinase: adk (LAC30SC_01530).
  IMP <=> 1-(5'-Phosphoribosyl)-5-formamido-4-imidazolecarboxamide. IMP + H2O <=> 1-(5'-Phosphoribosyl)-5-formamido-4-imidazolecarboxamide (R01127, EC 3.5.4.10). Catalysed by phosphoribosylaminoimidazolecarboxamide formyltransferase / IMP cyclohydrolase: LAC30SC_08425.
  IMP <=> Xanthosine 5'-phosphate. IMP + NAD+ + H2O <=> Xanthosine 5'-phosphate + NADH + H+ (R01130, EC 1.1.1.205). Catalysed by IMP dehydrogenase: LAC30SC_00950.
  Xanthosine 5'-phosphate <=> Xanthine. Xanthosine 5'-phosphate + Diphosphate <=> Xanthine + 5-Phospho-alpha-D-ribose 1-diphosphate (R02142, EC 2.4.2.22, 2.4.2.8). Catalysed by hypoxanthine phosphoribosyltransferase: LAC30SC_03080, LAC30SC_05495; xanthine phosphoribosyltransferase: LAC30SC_01150.
  L-Asparagine <=> L-Aspartate. ATP + L-Aspartate + Ammonia <=> AMP + Diphosphate + L-Asparagine (R00483, EC 6.3.1.1). Catalysed by aspartate--ammonia ligase: LAC30SC_10285.
  L-Asparagine <=> L-Aspartate. L-Asparagine + H2O <=> L-Aspartate + Ammonia (R00485, EC 3.5.1.1). Catalysed by L-asparaginase: LAC30SC_09125.
  L-Asparagine <=> L-Aspartate. ATP + L-Aspartate + L-Glutamine + H2O <=> AMP + Diphosphate + L-Asparagine + L-Glutamate (R00578, EC 6.3.5.4). Catalysed by asparagine synthase (glutamine-hydrolysing): LAC30SC_00725.
  (S)-Lactate <=> Pyruvate. (S)-Lactate + NAD+ <=> Pyruvate + NADH + H+ (R00703, EC 1.1.1.27). Catalysed by L-lactate dehydrogenase: LAC30SC_01270, ldh (LAC30SC_04560), LAC30SC_08225.
  Ethanol <=> Acetaldehyde. Ethanol + NAD+ <=> Acetaldehyde + NADH + H+ (R00754, EC 1.1.1.1). Catalysed by acetaldehyde dehydrogenase / alcohol dehydrogenase: LAC30SC_02385.
  5-Phosphoribosylamine <=> 5-Phospho-alpha-D-ribose 1-diphosphate. 5-Phosphoribosylamine + Diphosphate + L-Glutamate <=> L-Glutamine + 5-Phospho-alpha-D-ribose 1-diphosphate + H2O (R01072, EC 2.4.2.14). Catalysed by amidophosphoribosyltransferase: LAC30SC_08440.
  L-Leucine <=> 4-Methyl-2-oxopentanoate. L-Leucine + 2-Oxoglutarate <=> 4-Methyl-2-oxopentanoate + L-Glutamate (R01090, EC 2.6.1.42). Catalysed by branched-chain amino acid aminotransferase: LAC30SC_07475.
  alpha-D-Glucose <=> beta-D-Glucose (R01602, EC 5.1.3.3). Catalysed by aldose 1-epimerase: LAC30SC_08055.
  Apo-[acyl-carrier protein] <=> Acyl-carrier protein. CoA + Apo-[acyl-carrier protein] <=> Adenosine 3',5'-bisphosphate + Acyl-carrier protein (R01625, EC 2.7.8.7). Catalysed by holo-[acyl-carrier protein] synthase: acpS (LAC30SC_01255).
  N6-Acetyl-LL-2,6-diaminoheptanedioate <=> LL-2,6-Diaminoheptanedioate. N6-Acetyl-LL-2,6-diaminoheptanedioate + H2O <=> Acetate + LL-2,6-Diaminoheptanedioate (R02733, EC 3.5.1.47). Catalysed by N-acetyldiaminopimelate deacetylase: LAC30SC_04285.
  5-Phosphoribosylamine <=> 5'-Phosphoribosylglycinamide. ATP + 5-Phosphoribosylamine + Glycine <=> ADP + Orthophosphate + 5'-Phosphoribosylglycinamide (R04144, EC 6.3.4.13). Catalysed by phosphoribosylamine---glycine ligase: LAC30SC_08420.
  5'-Phosphoribosylglycinamide <=> 5'-Phosphoribosyl-N-formylglycinamide. 10-Formyltetrahydrofolate + 5'-Phosphoribosylglycinamide <=> Tetrahydrofolate + 5'-Phosphoribosyl-N-formylglycinamide (R04325, EC 2.1.2.2). Catalysed by phosphoribosylglycinamide formyltransferase 1: LAC30SC_08430.
  5'-Phosphoribosyl-N-formylglycinamide <=> 2-(Formamido)-N1-(5'-phosphoribosyl)acetamidine. ATP + 5'-Phosphoribosyl-N-formylglycinamide + L-Glutamine + H2O <=> ADP + Orthophosphate + 2-(Formamido)-N1-(5'-phosphoribosyl)acetamidine + L-Glutamate (R04463, EC 6.3.5.3). Catalysed by phosphoribosylformylglycinamidine synthase subunit PurS: LAC30SC_08455; phosphoribosylformylglycinamidine synthase subunit PurQ / glutaminase: LAC30SC_08450; phosphoribosylformylglycinamidine synthase subunit PurL: LAC30SC_08445.
  2-(Formamido)-N1-(5'-phosphoribosyl)acetamidine <=> Aminoimidazole ribotide. ATP + 2-(Formamido)-N1-(5'-phosphoribosyl)acetamidine <=> ADP + Orthophosphate + Aminoimidazole ribotide (R04208, EC 6.3.3.1). Catalysed by phosphoribosylformylglycinamidine cyclo-ligase: LAC30SC_08435.
  Aminoimidazole ribotide <=> 5-Carboxyamino-1-(5-phospho-D-ribosyl)imidazole. ATP + Aminoimidazole ribotide + HCO3- <=> ADP + Orthophosphate + 5-Carboxyamino-1-(5-phospho-D-ribosyl)imidazole (R07404, EC 6.3.4.18). Catalysed by 5-(carboxyamino)imidazole ribonucleotide synthase: LAC30SC_08470.
  5-Carboxyamino-1-(5-phospho-D-ribosyl)imidazole <=> 1-(5-Phospho-D-ribosyl)-5-amino-4-imidazolecarboxylate (R07405, EC 5.4.99.18). Catalysed by 5-(carboxyamino)imidazole ribonucleotide mutase: LAC30SC_08475.
  1-(5-Phospho-D-ribosyl)-5-amino-4-imidazolecarboxylate <=> 1-(5'-Phosphoribosyl)-5-amino-4-(N-succinocarboxamide)-imidazole. ATP + 1-(5-Phospho-D-ribosyl)-5-amino-4-imidazolecarboxylate + L-Aspartate <=> ADP + Orthophosphate + 1-(5'-Phosphoribosyl)-5-amino-4-(N-succinocarboxamide)-imidazole (R04591, EC 6.3.2.6). Catalysed by phosphoribosylaminoimidazole-succinocarboxamide synthase: LAC30SC_08460.
  1-(5'-Phosphoribosyl)-5-amino-4-(N-succinocarboxamide)-imidazole <=> 1-(5'-Phosphoribosyl)-5-amino-4-imidazolecarboxamide. 1-(5'-Phosphoribosyl)-5-amino-4-(N-succinocarboxamide)-imidazole <=> Fumarate + 1-(5'-Phosphoribosyl)-5-amino-4-imidazolecarboxamide (R04559, EC 4.3.2.2). Catalysed by adenylosuccinate lyase: LAC30SC_10265.
  1-(5'-Phosphoribosyl)-5-amino-4-imidazolecarboxamide <=> 1-(5'-Phosphoribosyl)-5-formamido-4-imidazolecarboxamide. 10-Formyltetrahydrofolate + 1-(5'-Phosphoribosyl)-5-amino-4-imidazolecarboxamide <=> Tetrahydrofolate + 1-(5'-Phosphoribosyl)-5-formamido-4-imidazolecarboxamide (R04560, EC 2.1.2.3). Catalysed by phosphoribosylaminoimidazolecarboxamide formyltransferase / IMP cyclohydrolase: LAC30SC_08425.
  N6-Acetyl-LL-2,6-diaminoheptanedioate <=> N-Acetyl-L-2-amino-6-oxopimelate. N6-Acetyl-LL-2,6-diaminoheptanedioate + 2-Oxoglutarate <=> N-Acetyl-L-2-amino-6-oxopimelate + L-Glutamate (R04467, EC 2.6.1.-). Catalysed by aminotransferase: LAC30SC_04300, LAC30SC_04705.
  UDP-glucose <=> D-Glucose 1-phosphate. UTP + D-Glucose 1-phosphate <=> Diphosphate + UDP-glucose (R00289, EC 2.7.7.9). Catalysed by UTP--glucose-1-phosphate uridylyltransferase: LAC30SC_03135, LAC30SC_09285.
  D-Fructose <=> D-Fructose 6-phosphate. ATP + D-Fructose <=> ADP + D-Fructose 6-phosphate (R00760, EC 2.7.1.4). Catalysed by fructokinase: LAC30SC_00075.
  Sucrose <=> D-Fructose. Sucrose + H2O <=> D-Fructose + D-Glucose (R00801, EC 3.2.1.20, 3.2.1.26). Catalysed by alpha-glucosidase: LAC30SC_09870, LAC30SC_10180; beta-fructofuranosidase: LAC30SC_01985, LAC30SC_09185, LAC30SC_09190.
  Sinigrin-6-phosphate + H2O <=> Allyl isothiocyanate + Sulfate + D-Glucose 6-phosphate (R13792, EC 3.2.1.86). Catalysed by 6-phospho-beta-glucosidase: LAC30SC_01080, LAC30SC_03650, LAC30SC_04380, LAC30SC_04440, LAC30SC_04460.

Other genes on the map:
  LAC30SC_07320: putative phosphate acyltransferase [K03621; EC 2.3.1.274]

Name of this pathway: Biosynthesis of secondary metabolites - Lactobacillus amylovorus 30SC
KEGG pathway lai01110
Class: Pathway map

Modules complete in this genome:
  Cysteine biosynthesis, serine => cysteine (M00021)
  C10-C20 isoprenoid biosynthesis, bacteria (M00364)

Related pathways:
  Glycolysis / Gluconeogenesis; Citrate cycle (TCA cycle); Pentose phosphate pathway; Ubiquinone and other terpenoid-quinone biosynthesis; Arginine biosynthesis; Purine metabolism; Alanine, aspartate and glutamate metabolism; Glycine, serine and threonine metabolism; Monobactam biosynthesis; Cysteine and methionine metabolism; Valine, leucine and isoleucine degradation; Valine, leucine and isoleucine biosynthesis; Lysine biosynthesis; Cyanoamino acid metabolism; Starch and sucrose metabolism; Glycerophospholipid metabolism; Glyoxylate and dicarboxylate metabolism; Butanoate metabolism; Riboflavin metabolism; Pantothenate and CoA biosynthesis; Porphyrin metabolism; Terpenoid backbone biosynthesis
